One subsystem of AGORA2 Staphylococcus aureus HI049C, a genome-scale metabolic model of Staphylococcus aureus HI049C, version 2.01: 17 reactions and 17 genes.

1. ATP phosphoribosyltransferase, EC 2.4.2.17
   ATP + 5-Phospho-alpha-D-ribose 1-diphosphate -> Diphosphate + 1-(5-Phosphoribosyl)-ATP  (cytosol)
   Genes: 1157000.3.2653_1.peg or 1157000.3.2654_2.peg

2. phosphoribosyl-ATP pyrophosphatase, EC 3.6.1.31
   H2O + 1-(5-Phosphoribosyl)-ATP -> H+ + Diphosphate + 1-(5-Phosphoribosyl)-AMP  (cytosol)
   Genes: 1157000.3.2646_5_4.peg

3. phosphoribosyl-AMP cyclohydrolase, EC 3.5.4.19
   H2O + 1-(5-Phosphoribosyl)-AMP -> 1-(5-Phosphoribosyl)-5-[(5-phosphoribosylamino)methylideneamino]imidazole-4-carboxamide  (cytosol)
   Genes: 1157000.3.2646_5_4.peg

4. 1-(5-phosphoribosyl)-5-[(5-phosphoribosylamino)methylideneamino)imidazole-4-carboxamide isomerase, EC 5.3.1.16
   1-(5-Phosphoribosyl)-5-[(5-phosphoribosylamino)methylideneamino]imidazole-4-carboxamide <-> 5-[(5-phospho-1-deoxyribulos-1-ylamino)methylideneamino]-1-(5-phosphoribosyl)imidazole-4-carboxamide  (cytosol)
   Genes: 1157000.3.2648_6.peg

5. Imidazole-glycerol-3-phosphate synthase, EC 2.4.2.-
   L-glutamine + 5-[(5-phospho-1-deoxyribulos-1-ylamino)methylideneamino]-1-(5-phosphoribosyl)imidazole-4-carboxamide -> 5-Amino-1-(5-Phospho-D-ribosyl)imidazole-4-carboxamide + D-erythro-1-(Imidazol-4-yl)glycerol 3-phosphate + L-glutamate + H+  (cytosol)
   Genes: 1157000.3.2649_7.peg

6. imidazoleglycerol-phosphate dehydratase, EC 4.2.1.19
   D-erythro-1-(Imidazol-4-yl)glycerol 3-phosphate -> H2O + 3-(Imidazol-4-yl)-2-oxopropyl phosphate  (cytosol)
   Genes: 1157000.3.2650_8.peg

7. Histidinol-phosphate aminotransferase (EC 2.6.1.9)
   2-Oxoglutarate + L-Histidinol phosphate <-> L-glutamate + 3-(Imidazol-4-yl)-2-oxopropyl phosphate  (cytosol)
   Genes: SW5_RS17365 and SW5_RS07710

8. histidinol-phosphatase, EC 3.1.3.15
   H2O + L-Histidinol phosphate -> L-Histidinol + phosphate  (cytosol)

9. histidinol dehydrogenase, EC 1.1.1.23
   H2O + L-Histidinol + 2 NAD+ -> 3 H+ + L-histidine + 2 NADH  (cytosol)
   Genes: 1157000.3.2652_15.peg

10. Histidase, EC 4.3.1.3
   L-histidine -> Ammonium + Urocanate  (cytosol)
   Genes: SW5_RS17595

11. Urocanase, EC 4.2.1.49
   H2O + Urocanate -> 4-Imidazolone-5-propanoate  (cytosol)
   Genes: SW5_RS15670

12. Imidazolonepropionase, EC 3.5.2.7
   4-Imidazolone-5-propanoate + H2O -> N-Formimidoyl-L-glutamate + H+  (cytosol)
   Genes: SW5_RS15665

13. formimidoylglutamase, EC 3.5.3.8
   N-Formimidoyl-L-glutamate + H2O + H+ -> Formamide + L-glutamate  (cytosol)
   Genes: SW5_RS15685

14. L-histidinol:NAD+ oxidoreductase
   L-Histidinol + NAD+ <-> H+ + L-Histidinal + NADH  (cytosol)
   Genes: SW5_RS17370

15. L-histidinal:NAD+ oxidoreductase
   H2O + L-Histidinal + NAD+ -> 2 H+ + L-histidine + NADH  (cytosol)
   Genes: SW5_RS17370

16. Imidazole Acetaldeyde Dehydrogenase, EC 1.2.1.3
   H2O + imidazole-4-acetaldehyde + NAD+ -> 2 H+ + imidazol-4-ylacetate + NADH  (cytosol)
   Genes: SW5_RS14615 or SW5_RS13695

17. iad[c] amidohydrolase, EC 3.5.1.4
   H2O + Indole-3-acetamide -> indole-3-acetate + Ammonium  (cytosol)
   Genes: SW5_RS14160

Genes: 1157000.3.2653_1.peg, 1157000.3.2654_2.peg, SW5_RS15685, SW5_RS17595, 1157000.3.2652_15.peg, SW5_RS17370, SW5_RS17365, SW5_RS07710, 1157000.3.2649_7.peg, 1157000.3.2650_8.peg, SW5_RS14615, SW5_RS13695, SW5_RS14160, SW5_RS15665, 1157000.3.2646_5_4.peg, 1157000.3.2648_6.peg, SW5_RS15670

Subsystem: Histidine metabolism